One subsystem of Lactobacillus salivarius strain CCuG47826 (Tjmoutinho/Lactobacillus), a genome-scale metabolic model of Ligilactobacillus salivarius: 4 reactions and 3 genes.
The model file names no subsystems; reactions are grouped by the subsystem or pathway that their identifiers have in BiGG, VMH, KEGG or MetaCyc, so a group may be only a fragment of its pathway.

- H2O + H+ + Cyromazine ⇌ NH3 + N-Cyclopropylammeline in the cytosol. rxn04779 (EC 3.5.4.-), encoded by 1624__SBML_DOT<SBML_DOT__peg_._1878.
- H2O + H+ + N-Cyclopropylammeline ⇌ NH3 + N-Cyclopropylammelide in the cytosol. rxn04780 (EC 3.5.4.-), encoded by 1624__SBML_DOT<SBML_DOT__peg_._1878.
- H2O + H+ + N-Cyclopropylammelide ⇌ Cyanuric acid + Cyclopropylamine in the cytosol. rxn04781 (EC 3.5.4.-), encoded by 1624__SBML_DOT<SBML_DOT__peg_._1878.
- H2O + Biuret ⇌ NH3 + Allophanate in the cytosol. biuret amidohydrolase (EC 3.5.1.84), encoded by 1624__SBML_DOT<SBML_DOT__peg_._1576 or 1624__SBML_DOT<SBML_DOT__peg_._1847.

Subsystem: Atrazine degradation